One subsystem of 1196159.3 (emmamglass/PATHGENN), a genome-scale metabolic model of Listeria monocytogenes serotype 4b str. 81-0558: 15 reactions and 13 genes.
The model file names no subsystems; reactions are grouped by the subsystem or pathway that their identifiers have in BiGG, VMH, KEGG or MetaCyc, so a group may be only a fragment of its pathway.
The model names genes by KEGG entries, such as lmo:lmo0922. These are probably homologs, not this organism's own genes.

- Pantetheine + ATP ⇌ Phosphopantetheine + ADP + H+ in the cytosol. ATP:pantothenate 4'-phosphotransferase (EC 2.7.1.33, 2.7.1.34), encoded by lmo:lmo0922 or lmf:LMOf2365_0232.
- ATP + Phosphopantetheine → Dephospho-CoA + PPi in the cytosol. Pantetheine-Phosphate Adenylyltransferase (EC 2.7.7.3), encoded by lmf:LMOf2365_2083.
- ATP + Dephospho-CoA → ADP + CoA + H+ in the cytosol. Dephospho-Coa Kinase (EC 2.7.1.24), encoded by lmf:LMOf2365_1585.
- N-Pantothenoylcysteine + ATP ⇌ (R)-4'-Phosphopantothenoyl-L-cysteine + ADP + H+ in the cytosol. ATP:pantothenate 4'-phosphotransferase (EC 2.7.1.33), encoded by lmo:lmo0922 or lmf:LMOf2365_0232.
- (R)-4'-Phosphopantothenoyl-L-cysteine + H+ → CO2 + Phosphopantetheine in the cytosol. N-[(R)-4'-Phosphopantothenoyl]-L-cysteine carboxy-lyase (EC 4.1.1.36), encoded by lmf:LMOf2365_1853.
- apo-ACP + CoA ⇌ Adenosine 3-5-bisphosphate + ACP in the cytosol. CoA:apo-[acyl-carrier-protein] pantetheinephosphotransferase (EC 2.7.8.-, 2.7.8.7), encoded by lmo:lmo0885.
- 2 Pyruvate + H+ → CO2 + ALCTT in the cytosol. Acetolactate Synthase (EC 2.2.1.6), encoded by lmo:lmo1985 or lmf:LMOf2365_2030 or lmf:LMOf2365_2007.
- ALCTT + NADPH + H+ ⇌ NADP + 2,3-Dihydroxy-isovalerate in the cytosol. 2,3-Dihydroxy-3-Methylbutanoate:Nadp+ Oxidoreductase (Isomerizing) (EC 1.1.1.86), encoded by lmf:LMOf2365_2009.
- 2,3-Dihydroxy-isovalerate → H2O + 3-Methyl-2-oxobutanoate in the cytosol. 2,3-Dihydroxy-3-methylbutanoate hydro-lyase (EC 4.2.1.9), encoded by lmf:LMOf2365_2006.
- H2O + 3-Methyl-2-oxobutanoate + 5-10-Methylenetetrahydrofolate ⇌ 2-Dehydropantoate + Tetrahydrofolate in the cytosol. 3-CH3-2-OXOBUTANOATE-OH-CH3-XFER-RXN (EC 2.1.2.11), encoded by lmf:LMOf2365_1931.
- NADP + Pantoate ⇌ NADPH + H+ + 2-Dehydropantoate in the cytosol. (R)-Pantoate:NADP+ 2-oxidoreductase (EC 1.1.1.169), encoded by lmf:LMOf2365_2077.
- H2O [cytosol] + ATP [cytosol] + PAN [extracellular] → ADP [cytosol] + Phosphate [cytosol] + H+ [cytosol] + PAN [cytosol]. ATP:pantothenate 4-phosphotransferase, no gene assigned.
- PAN + ATP ⇌ 4-phosphopantothenate + ADP + H+ in the cytosol. ATP:pantothenate 4'-phosphotransferase (EC 2.7.1.33), encoded by lmo:lmo0922 or lmf:LMOf2365_0232.
- 4-phosphopantothenate + CTP + L-Cysteine → PPi + CMP + 2 H+ + (R)-4'-Phosphopantothenoyl-L-cysteine in the cytosol. (R)-4'-Phosphopantothenate:L-Cysteine Ligase (EC 6.3.2.5), encoded by lmf:LMOf2365_1853.
- H2O + PAN → beta-Alanine + Pantoate in the cytosol. Pantothenate amidohydrolase (EC 3.5.1.22), no gene assigned.

Subsystem: Pantothenate and CoA biosynthesis